Starch and sucrose metabolism in an organism or community that the file does not name
Subsystem of SRR9220006.asm1 (Gibbons-Lab/2021_microbiome_course_data), a genome-scale metabolic model of an organism or community that the file does not name. It holds 13 reactions and 11 genes.
The model file names no subsystems; reactions are grouped by the subsystem or pathway that their identifiers have in BiGG, VMH, KEGG or MetaCyc, so a group may be only a fragment of its pathway.

- Cellobiose 6 phosphate C12H21O14P + H2O => D-Glucose 6-phosphate + D-Glucose + 2 H+ in the cytosol. 6PHBG_2, encoded by k141_31_110.
- H2O + Maltose 6'-phosphate <=> D-Glucose 6-phosphate + D-Glucose in the cytosol. Maltose 6  phosphate glucosidase (EC 3.2.1.122), encoded by k141_31_110.
- Cellobiose + H2O <=> 2 D-Glucose in the cytosol. Beta-glucosidase (EC 3.2.1.21, 3.2.1.74), encoded by k141_31_110 or k141_7_28 or k141_7_37.
- H2O + Sucrose 6-phosphate => Beta-D-fructose + D-Glucose 6-phosphate in the cytosol. FFSD_2, encoded by k141_17_22.
- 4 ADPglucose => 4 ADP + Glycogen 4 units linear glucan + 4 H+ in the cytosol. Glycogen synthase  ADPGlc   4 units, no gene assigned.
- Glycogen 4 units linear glucan => Branching glycogen 4 units in the cytosol. 1 4 alpha glucan branching enzyme  glyg4n   bglyg4n, encoded by k141_10_43.
- Branching glycogen 4 units => Glycogen 4 units linear glucan in the cytosol. Glycogen debranching enzyme  bglyg4n   glyg4n, encoded by k141_10_77.
- Branching glycogen 4 units + H2O => Maltotetraose in the cytosol. Isoamylase, encoded by k141_10_77.
- ATP + Maltose <=> ADP + H+ + Alpha-maltose 1-phosphate in the cytosol. RXN-12960, encoded by k141_26_6.
- 2 Alpha-maltose 1-phosphate => Glycogen 4 units linear glucan + 2 Phosphate in the cytosol. Maltosyltransferase  4 units specific, encoded by k141_34_39.
- H2O + Maltose => 2 D-Glucose in the cytosol. Alpha glucosidase (EC 3.2.1.20), encoded by k141_26_6 or k141_30_10.
- Maltose + Phosphate => H2O + Maltose 6'-phosphate in the cytosol. MNXR86162, encoded by k141_31_76.
- Beta D Glucose 1 phosphate => D-Glucose 6-phosphate in the cytosol. PGMT_2, encoded by k141_22_151.

Genes: k141_31_110, k141_7_28, k141_7_37, k141_17_22, k141_10_43, k141_10_77, k141_26_6, k141_30_10, k141_34_39, k141_31_76, k141_22_151